Gut microbiome atlas model msp_0521: D-Glutamine and D-glutamate metabolism
Organism: [Ruminococcaceae] bacterium CIM:MAG 1403 (metagenomic species pangenome msp_0521)
3 reactions.
The model file names no subsystems; reactions are grouped by the subsystem or pathway that their identifiers have in BiGG, VMH, KEGG or MetaCyc, so a group may be only a fragment of its pathway.

reaction | equation | compartment | EC | gene rule | PMID
rxn00193: L-Glutamate racemase | L-Glutamate <-> D-Glutamate | cytosol | 5.1.1.3 | - | -
rxn02008: UDP-N-acetylmuramoyl-L-alanine:D-glutamate ligase(ADP-forming) | ATP + D-Glutamate + UDP-N-acetylmuramoyl-L-alanine -> ADP + Phosphate + H+ + UDP-N-acetylmuramoyl-L-alanyl-D-glutamate | cytosol | 6.3.2.9 | - | -
rxn02286: UDP-N-acetylmuramate:L-alanine ligase (ADP-forming) | ATP + L-Alanine + UDP-MurNAc -> ADP + Phosphate + H+ + UDP-N-acetylmuramoyl-L-alanine | cytosol | 6.3.2.8 | - | -